Amino sugar and nucleotide sugar metabolism in Eggerthella sp. YY7918
Subsystem of KBase model GCF_000270285.1, a genome-scale metabolic model of Eggerthella sp. YY7918. It holds 14 reactions and 16 genes.
The model file names no subsystems; reactions are grouped by the subsystem or pathway that their identifiers have in BiGG, VMH, KEGG or MetaCyc, so a group may be only a fragment of its pathway.

1. N-Acetyl-D-glucosamine-6-phosphate amidohydrolase, EC 3.5.1.25
   H2O + N-Acetyl-D-glucosamine 6-phosphate <-> Acetate + D-Glucosamine phosphate  (cytosol)
   Genes: EGYY_RS04390

2. D-glucosamine-6-phosphate aminohydrolase (ketol isomerizing), EC 3.5.99.6
   H2O + D-Glucosamine phosphate -> NH3 + D-fructose-6-phosphate  (cytosol)
   Genes: EGYY_RS04385

3. D-Glucosamine 1-phosphate 1,6-phosphomutase, EC 5.4.2.10
   D-Glucosamine1-phosphate <-> D-Glucosamine phosphate  (cytosol)
   Genes: EGYY_RS12770 and EGYY_RS03190

4. UDP-N-acetylmuramate:NADP+ oxidoreductase, EC 1.1.1.158, 1.3.1.98
   NADP + UDP-MurNAc <-> NADPH + H+ + UDP-N-acetylglucosamine enolpyruvate  (cytosol)
   Genes: EGYY_RS05770 and EGYY_RS04260

5. Phosphoenolpyruvate:UDP-N-acetyl-D-glucosamine 1-carboxyvinyl-transferase, EC 2.5.1.7
   UDP-N-acetylglucosamine + Phosphoenolpyruvate <-> Phosphate + UDP-N-acetylglucosamine enolpyruvate  (cytosol)
   Genes: EGYY_RS04685

6. chitobiose N-acetylglucosaminohydrolase, EC 3.2.1.52
   H2O + Chitobiose -> 2 N-Acetyl-D-glucosamine  (cytosol)
   Genes: EGYY_RS01885

7. N-acetyl-D-glucosamine 2-epimerase, EC 2.7.1.59, 5.1.3.8
   N-Acetyl-D-glucosamine <-> N-Acetyl-D-mannosamine  (cytosol)
   Genes: EGYY_RS04430

8. phosphoenolpyruvate:N-acetyl-D-mannosamine C-(1-carboxyvinyl)transferase (phosphate-hydrolysing, 2-carboxy-2-oxoethyl-forming), EC 2.5.1.56, 4.1.3.19
   H2O + Phosphoenolpyruvate + N-Acetyl-D-mannosamine -> Phosphate + Neu5Ac  (cytosol)
   Genes: EGYY_RS07515 and EGYY_RS04000

9. CTP:N-acetylneuraminate cytidylyltransferase, EC 2.7.7.43
   CTP + Neu5Ac -> PPi + H+ + CMP-N-acetylneuraminate  (cytosol)
   Genes: EGYY_RS04005

10. Acetyl-CoA:D-glucosamine-1-phosphate N-acetyltransferase, EC 2.3.1.157
   Acetyl-CoA + D-Glucosamine1-phosphate -> CoA + H+ + N-Acetyl-D-glucosamine1-phosphate  (cytosol)
   Genes: EGYY_RS00715

11. UTP:N-acetyl-alpha-D-glucosamine-1-phosphate uridylyltransferase, EC 2.7.7.23
   UTP + N-Acetyl-D-glucosamine1-phosphate <-> PPi + UDP-N-acetylglucosamine  (cytosol)
   Genes: EGYY_RS00715

12. UDP-N-acetyl-D-glucosamine 2-epimerase, EC 3.2.1.183, 5.1.3.14
   H2O + UDP-N-acetylglucosamine -> UDP + N-Acetyl-D-mannosamine  (cytosol)
   Genes: EGYY_RS03075

13. UDP-N-acetyl-D-glucosamine 4-epimerase, EC 5.1.3.2, 5.1.3.7
   UDP-N-acetylglucosamine <-> UDP-N-acetyl-D-galactosamine  (cytosol)
   Genes: EGYY_RS12785 and EGYY_RS07525

14. UDP-N-acetyl-D-glucosamine 2-epimerase, EC 5.1.3.14
   UDP-N-acetylglucosamine <-> UDP-N-acetyl-D-mannosamine  (cytosol)
   Genes: EGYY_RS03075

Genes: EGYY_RS04005, EGYY_RS03075, EGYY_RS12785, EGYY_RS07525, EGYY_RS04390, EGYY_RS07515, EGYY_RS04000, EGYY_RS04385, EGYY_RS05770, EGYY_RS04260, EGYY_RS04685, EGYY_RS01885, EGYY_RS00715, EGYY_RS04430, EGYY_RS12770, EGYY_RS03190